Carbon metabolism - Ancylobacter novellus
KEGG pathway sno01200
Organism: Ancylobacter novellus (Prokaryotes > Bacteria > Alphaproteobacteria > Ancylobacter)
Genes are placed on KEGG's reference pathway by orthology. The organism may not use every step.
Class: Pathway map

Carbon metabolism is the most basic aspect of life. This map presents an overall view of central carbon metabolism, where the number of carbons is shown for each compound denoted by a circle, excluding a cofactor (CoA, CoM, THF, or THMPT) that is replaced by an asterisk. The map contains carbon utilization pathways of glycolysis (map00010), pentose phosphate pathway (map00030), and citrate cycle (map00020), and six known carbon fixation pathways (map00710 and map00720) as well as some pathways of methane metabolism (map00680). The six carbon fixation pathways are: (1) reductive pentose phosphate cycle (Calvin cycle) in plants and cyanobacteria that perform oxygenic photosynthesis, (2) reductive citrate cycle in photosynthetic green sulfur bacteria and some chemolithoautotrophs, (3) 3-hydroxypropionate bi-cycle in photosynthetic green nonsulfur bacteria, two variants of 4-hydroxybutyrate pathways in Crenarchaeota called (4) hydroxypropionate-hydroxybutyrate cycle and (5) dicarboxylate-hydroxybutyrate cycle, and (6) reductive acetyl-CoA pathway in methanogenic bacteria.

[Reductive pentose phosphate cycle (Calvin cycle) (module M00165, complete in this genome)]
1) CO2 + D-Ribulose 1,5-bisphosphate => 3-Phospho-D-glycerate. D-Ribulose 1,5-bisphosphate + CO2 + H2O <=> 2 3-Phospho-D-glycerate (R00024, EC 4.1.1.39). Catalysed by ribulose-bisphosphate carboxylase large chain: Snov_0428; ribulose-bisphosphate carboxylase small chain: Snov_0429.
2) 3-Phospho-D-glycerate <=> 3-Phospho-D-glyceroyl phosphate. ATP + 3-Phospho-D-glycerate <=> ADP + 3-Phospho-D-glyceroyl phosphate (R01512, EC 2.7.2.3). Catalysed by phosphoglycerate kinase: Snov_3071.
3) 3-Phospho-D-glyceroyl phosphate <=> D-Glyceraldehyde 3-phosphate. D-Glyceraldehyde 3-phosphate + Orthophosphate + NAD+ <=> 3-Phospho-D-glyceroyl phosphate + NADH + H+ (R01061, EC 1.2.1.12). Catalysed by glyceraldehyde 3-phosphate dehydrogenase (phosphorylating): Snov_3070.
4) D-Glyceraldehyde 3-phosphate <=> Glycerone phosphate (R01015, EC 5.3.1.1). Catalysed by triosephosphate isomerase (TIM): Snov_1812.
5) D-Glyceraldehyde 3-phosphate + Glycerone phosphate <=> D-Fructose 1,6-bisphosphate. D-Fructose 1,6-bisphosphate <=> Glycerone phosphate + D-Glyceraldehyde 3-phosphate (R01068, EC 4.1.2.13). Catalysed by fructose-bisphosphate aldolase, class I: Snov_3072; fructose-bisphosphate aldolase, class II: Snov_0427.
6) D-Fructose 1,6-bisphosphate => D-Fructose 6-phosphate. D-Fructose 1,6-bisphosphate + H2O <=> D-Fructose 6-phosphate + Orthophosphate (R00762, EC 3.1.3.11). Catalysed by fructose-1,6-bisphosphatase I: Snov_0424; fructose-1,6-bisphosphatase II / sedoheptulose-1,7-bisphosphatase: Snov_1366.
7) D-Fructose 6-phosphate + D-Glyceraldehyde 3-phosphate <=> D-Erythrose 4-phosphate + D-Xylulose 5-phosphate (R01067, EC 2.2.1.1). Catalysed by transketolase: Snov_0426, Snov_3069.
8) D-Erythrose 4-phosphate + Glycerone phosphate => Sedoheptulose 1,7-bisphosphate. Sedoheptulose 1,7-bisphosphate <=> Glycerone phosphate + D-Erythrose 4-phosphate (R01829, EC 4.1.2.13). Catalysed by fructose-bisphosphate aldolase, class I: Snov_3072; fructose-bisphosphate aldolase, class II: Snov_0427.
9) From the product of step 7: D-Erythrose 4-phosphate + D-Fructose 6-phosphate <=> Sedoheptulose 7-phosphate + D-Glyceraldehyde 3-phosphate. Sedoheptulose 7-phosphate + D-Glyceraldehyde 3-phosphate <=> D-Erythrose 4-phosphate + D-Fructose 6-phosphate (R08575, EC 2.2.1.2). Catalysed by transaldolase: Snov_3987.
10) From the product of step 8: Sedoheptulose 1,7-bisphosphate => Sedoheptulose 7-phosphate. Sedoheptulose 1,7-bisphosphate + H2O <=> Sedoheptulose 7-phosphate + Orthophosphate (R01845, EC 3.1.3.11, 3.1.3.37). Catalysed by fructose-1,6-bisphosphatase II / sedoheptulose-1,7-bisphosphatase: Snov_1366.
11) Sedoheptulose 7-phosphate + D-Glyceraldehyde 3-phosphate <=> D-Ribose 5-phosphate + D-Xylulose 5-phosphate (R01641, EC 2.2.1.1). Catalysed by transketolase: Snov_0426, Snov_3069.
12) D-Ribose 5-phosphate <=> D-Ribulose 5-phosphate (R01056, EC 5.3.1.6). Catalysed by ribose 5-phosphate isomerase A: Snov_0900; ribose 5-phosphate isomerase B: Snov_1740.
13) From the product of step 11: D-Xylulose 5-phosphate <=> D-Ribulose 5-phosphate. D-Ribulose 5-phosphate <=> D-Xylulose 5-phosphate (R01529, EC 5.1.3.1). Catalysed by ribulose-phosphate 3-epimerase: Snov_0431, Snov_2141.
14) D-Ribulose 5-phosphate => D-Ribulose 1,5-bisphosphate. ATP + D-Ribulose 5-phosphate <=> ADP + D-Ribulose 1,5-bisphosphate (R01523, EC 2.7.1.19). Catalysed by phosphoribulokinase: Snov_0425.

[Pentose phosphate pathway (Pentose phosphate cycle) (module M00004, complete in this genome)]
1) beta-D-Glucose 6-phosphate => D-Glucono-1,5-lactone 6-phosphate. beta-D-Glucose 6-phosphate + NADP+ <=> D-Glucono-1,5-lactone 6-phosphate + NADPH + H+ (R02736, EC 1.1.1.363, 1.1.1.49). Catalysed by glucose-6-phosphate 1-dehydrogenase: Snov_3398, Snov_3856. Alternatively: beta-D-Glucose 6-phosphate + NAD+ <=> D-Glucono-1,5-lactone 6-phosphate + NADH + H+ (R10907, EC 1.1.1.363). Catalysed by glucose-6-phosphate 1-dehydrogenase: Snov_3398, Snov_3856.
2) D-Glucono-1,5-lactone 6-phosphate => 6-Phospho-D-gluconate. D-Glucono-1,5-lactone 6-phosphate + H2O <=> 6-Phospho-D-gluconate (R02035, EC 3.1.1.31). Catalysed by 6-phosphogluconolactonase: Snov_3399.
3) 6-Phospho-D-gluconate => D-Ribulose 5-phosphate. 6-Phospho-D-gluconate + NADP+ <=> D-Ribulose 5-phosphate + CO2 + NADPH + H+ (R01528, EC 1.1.1.44). Catalysed by 6-phosphogluconate dehydrogenase: Snov_3857. Alternatively: 6-Phospho-D-gluconate + NAD+ <=> D-Ribulose 5-phosphate + CO2 + NADH + H+ (R10221, EC 1.1.1.343). Catalysed by 6-phosphogluconate dehydrogenase: Snov_3857.
4) D-Ribulose 5-phosphate <=> D-Xylulose 5-phosphate. Reaction R01529 (Snov_0431, Snov_2141), as in step 13 of module M00165.
5) From the product of step 3: D-Ribulose 5-phosphate <=> D-Ribose 5-phosphate. Reaction R01056 (Snov_0900, Snov_1740), as in step 12 of module M00165.
6) D-Ribose 5-phosphate + D-Xylulose 5-phosphate <=> Sedoheptulose 7-phosphate + D-Glyceraldehyde 3-phosphate. Reaction R01641 (Snov_0426, Snov_3069), as in step 11 of module M00165.
7) Sedoheptulose 7-phosphate + D-Glyceraldehyde 3-phosphate <=> D-Erythrose 4-phosphate + D-Fructose 6-phosphate. Reaction R08575 (Snov_3987), as in step 9 of module M00165.
8) D-Erythrose 4-phosphate + D-Xylulose 5-phosphate <=> D-Fructose 6-phosphate + D-Glyceraldehyde 3-phosphate. Reaction R01067 (Snov_0426, Snov_3069), as in step 7 of module M00165.
9) D-Fructose 6-phosphate <=> alpha-D-Glucose 6-phosphate. alpha-D-Glucose 6-phosphate <=> D-Fructose 6-phosphate (R13199, EC 5.3.1.9). Catalysed by glucose-6-phosphate isomerase: Snov_2251.
10) alpha-D-Glucose 6-phosphate <=> beta-D-Glucose 6-phosphate (R02739, EC 5.3.1.9). Catalysed by glucose-6-phosphate isomerase: Snov_2251.

[Citrate cycle (TCA cycle, Krebs cycle) (module M00009, complete in this genome)]
1) Acetyl-CoA + Oxaloacetate <=> Citrate. Citrate + CoA <=> Acetyl-CoA + H2O + Oxaloacetate (R00351, EC 2.3.3.1). Catalysed by citrate synthase: Snov_1825.
2) Citrate => Isocitrate. Citrate <=> cis-Aconitate + H2O (R01325, EC 4.2.1.3). Catalysed by aconitate hydratase A / 2-methylisocitrate dehydratase: Snov_1020, Snov_3489. Then: Isocitrate <=> cis-Aconitate + H2O (R01900, EC 4.2.1.3). Catalysed by aconitate hydratase A / 2-methylisocitrate dehydratase: Snov_1020, Snov_3489. Alternatively: Citrate <=> Isocitrate (R01324, EC 4.2.1.3). Catalysed by aconitate hydratase A / 2-methylisocitrate dehydratase: Snov_1020, Snov_3489.
3) Isocitrate => 2-Oxoglutarate. Isocitrate + NADP+ <=> Oxalosuccinate + NADPH + H+ (R01899, EC 1.1.1.42). Catalysed by isocitrate dehydrogenase: Snov_2160. Then: Oxalosuccinate <=> 2-Oxoglutarate + CO2 (R00268, EC 1.1.1.42). Catalysed by isocitrate dehydrogenase: Snov_2160. Alternatively: Isocitrate + NADP+ <=> 2-Oxoglutarate + CO2 + NADPH + H+ (R00267, EC 1.1.1.42). Catalysed by isocitrate dehydrogenase: Snov_2160.
4) 2-Oxoglutarate + Enzyme N6-(lipoyl)lysine => [Dihydrolipoyllysine-residue succinyltransferase] S-succinyldihydrolipoyllysine. 2-Oxoglutarate + Thiamin diphosphate <=> 3-Carboxy-1-hydroxypropyl-ThPP + CO2 (R00621, EC 1.2.4.2). Catalysed by 2-oxoglutarate dehydrogenase E1 component: Snov_3300. Then: 3-Carboxy-1-hydroxypropyl-ThPP + Enzyme N6-(lipoyl)lysine <=> [Dihydrolipoyllysine-residue succinyltransferase] S-succinyldihydrolipoyllysine + Thiamin diphosphate (R03316, EC 1.2.4.2). Catalysed by 2-oxoglutarate dehydrogenase E1 component: Snov_3300. Alternatively: 2-Oxoglutarate + Enzyme N6-(lipoyl)lysine <=> [Dihydrolipoyllysine-residue succinyltransferase] S-succinyldihydrolipoyllysine + CO2 (R01700, EC 1.2.4.2). Catalysed by 2-oxoglutarate dehydrogenase E1 component: Snov_3300.
5) [Dihydrolipoyllysine-residue succinyltransferase] S-succinyldihydrolipoyllysine => Succinyl-CoA + Enzyme N6-(dihydrolipoyl)lysine. Succinyl-CoA + Enzyme N6-(dihydrolipoyl)lysine <=> CoA + [Dihydrolipoyllysine-residue succinyltransferase] S-succinyldihydrolipoyllysine (R02570, EC 2.3.1.61). Catalysed by 2-oxoglutarate dehydrogenase E2 component (dihydrolipoamide succinyltransferase): Snov_3301.
6) Enzyme N6-(dihydrolipoyl)lysine => Enzyme N6-(lipoyl)lysine. Enzyme N6-(dihydrolipoyl)lysine + NAD+ <=> Enzyme N6-(lipoyl)lysine + NADH + H+ (R07618, EC 1.8.1.4). Catalysed by dihydrolipoyl dehydrogenase: Snov_1791, Snov_3303.
7) Succinyl-CoA <=> Succinate. ATP + Succinate + CoA <=> ADP + Orthophosphate + Succinyl-CoA (R00405, EC 6.2.1.5). Catalysed by succinyl-CoA synthetase alpha subunit: Snov_2989; succinyl-CoA synthetase beta subunit: Snov_2988. Alternatively: Succinyl-CoA + Acetate <=> Acetyl-CoA + Succinate (R10343, EC 2.8.3.18). Catalysed by succinyl-CoA:acetate CoA-transferase: Snov_1616.
8) Succinate <=> Fumarate. Quinone + Succinate <=> Hydroquinone + Fumarate (R02164, EC 1.3.5.1). Catalysed by succinate dehydrogenase flavoprotein subunit: Snov_3318; succinate dehydrogenase iron-sulfur subunit: Snov_3317; succinate dehydrogenase cytochrome b subunit: Snov_3320; succinate dehydrogenase membrane anchor subunit: Snov_3319.
9) Fumarate <=> (S)-Malate. (S)-Malate <=> Fumarate + H2O (R01082, EC 4.2.1.2). Catalysed by fumarate hydratase, class II: Snov_3100.
10) (S)-Malate <=> Oxaloacetate. (S)-Malate + NAD+ <=> Oxaloacetate + NADH + H+ (R00342, EC 1.1.1.37). Catalysed by malate dehydrogenase: Snov_3299.

[Glycolysis, core module involving three-carbon compounds (module M00002, complete in this genome)]
1) Glycerone phosphate <=> D-Glyceraldehyde 3-phosphate. Reaction R01015 (Snov_1812), as in step 4 of module M00165.
2) D-Glyceraldehyde 3-phosphate <=> 3-Phospho-D-glyceroyl phosphate. Reaction R01061 (Snov_3070), as in step 3 of module M00165.
3) 3-Phospho-D-glyceroyl phosphate <=> 3-Phospho-D-glycerate. Reaction R01512 (Snov_3071), as in step 2 of module M00165.
4) 3-Phospho-D-glycerate <=> 2-Phospho-D-glycerate. 2-Phospho-D-glycerate <=> 3-Phospho-D-glycerate (R01518, EC 5.4.2.11). Catalysed by 2,3-bisphosphoglycerate-dependent phosphoglycerate mutase: Snov_0324.
5) 2-Phospho-D-glycerate <=> Phosphoenolpyruvate. 2-Phospho-D-glycerate <=> Phosphoenolpyruvate + H2O (R00658, EC 4.2.1.11). Catalysed by enolase 1/2/3: Snov_1800.
6) Phosphoenolpyruvate => Pyruvate. ATP + Pyruvate <=> ADP + Phosphoenolpyruvate (R00200, EC 2.7.1.40). Catalysed by pyruvate kinase: Snov_2767, Snov_3164.

[Glyoxylate cycle (module M00012, complete in this genome)]
1) Acetyl-CoA + Oxaloacetate <=> Citrate. Reaction R00351 (Snov_1825), as in step 1 of module M00009.
2) Citrate => cis-Aconitate. Reaction R01325 (Snov_1020, Snov_3489), as in step 2 of module M00009.
3) cis-Aconitate => Isocitrate. Reaction R01900 (Snov_1020, Snov_3489), as in step 2 of module M00009.
4) Isocitrate => Glyoxylate. Isocitrate <=> Succinate + Glyoxylate (R00479, EC 4.1.3.1). Catalysed by isocitrate/methylisocitrate lyase: Snov_0815.
5) Acetyl-CoA + Glyoxylate <=> (S)-Malate. (S)-Malate + CoA <=> Acetyl-CoA + H2O + Glyoxylate (R00472, EC 2.3.3.9). Catalysed by malate synthase: Snov_0814.
6) (S)-Malate <=> Oxaloacetate. Reaction R00342 (Snov_3299), as in step 10 of module M00009.

[Entner-Doudoroff pathway, glucose-6P => glyceraldehyde-3P + pyruvate (module M00008, complete in this genome)]
1) beta-D-Glucose 6-phosphate => D-Glucono-1,5-lactone 6-phosphate. Reaction R02736 (Snov_3398, Snov_3856), as in step 1 of module M00004.
2) D-Glucono-1,5-lactone 6-phosphate => 6-Phospho-D-gluconate. Reaction R02035 (Snov_3399), as in step 2 of module M00004.
3) 6-Phospho-D-gluconate => 2-Dehydro-3-deoxy-6-phospho-D-gluconate. 6-Phospho-D-gluconate <=> 2-Dehydro-3-deoxy-6-phospho-D-gluconate + H2O (R02036, EC 4.2.1.12). Catalysed by phosphogluconate dehydratase: Snov_3400.
4) 2-Dehydro-3-deoxy-6-phospho-D-gluconate <=> D-Glyceraldehyde 3-phosphate + Pyruvate (R05605, EC 4.1.2.14). Catalysed by 2-dehydro-3-deoxyphosphogluconate aldolase / (4S)-4-hydroxy-2-oxoglutarate aldolase: Snov_2999.

[Serine biosynthesis, glycerate-3P => serine (module M00020, complete in this genome)]
1) 3-Phospho-D-glycerate => 3-Phosphonooxypyruvate. 3-Phospho-D-glycerate + NAD+ <=> 3-Phosphonooxypyruvate + NADH + H+ (R01513, EC 1.1.1.95). Catalysed by D-3-phosphoglycerate dehydrogenase / 2-oxoglutarate reductase: Snov_0173, Snov_3003.
2) 3-Phosphonooxypyruvate => O-Phospho-L-serine. O-Phospho-L-serine + 2-Oxoglutarate <=> 3-Phosphonooxypyruvate + L-Glutamate (R04173, EC 2.6.1.52). Catalysed by phosphoserine aminotransferase: Snov_3004.
3) O-Phospho-L-serine => L-Serine. O-Phospho-L-serine + H2O <=> L-Serine + Orthophosphate (R00582, EC 3.1.3.3). Catalysed by phosphoserine phosphatase: Snov_3118.

[Propanoyl-CoA metabolism, propanoyl-CoA => succinyl-CoA (module M00741, complete in this genome)]
1) Propanoyl-CoA => (S)-Methylmalonyl-CoA. ATP + Propanoyl-CoA + HCO3- <=> ADP + Orthophosphate + (S)-Methylmalonyl-CoA (R01859, EC 6.4.1.3). Catalysed by propionyl-CoA carboxylase alpha subunit: Snov_0451; propionyl-CoA carboxylase beta subunit: Snov_0452.
2) (S)-Methylmalonyl-CoA => (R)-Methylmalonyl-CoA. (R)-Methylmalonyl-CoA <=> (S)-Methylmalonyl-CoA (R02765, EC 5.1.99.1). Catalysed by methylmalonyl-CoA/ethylmalonyl-CoA epimerase: Snov_1847.
3) (R)-Methylmalonyl-CoA <=> Succinyl-CoA (R00833, EC 5.4.99.2). Catalysed by methylmalonyl-CoA mutase: Snov_0449, Snov_0450.

[Cysteine biosynthesis, serine => cysteine (module M00021, complete in this genome)]
1) L-Serine => O-Acetyl-L-serine. L-Serine + Acetyl-CoA <=> O-Acetyl-L-serine + CoA (R00586, EC 2.3.1.30). Catalysed by serine O-acetyltransferase: Snov_2025.
2) O-Acetyl-L-serine + Hydrogen sulfide => L-Cysteine. O-Acetyl-L-serine + Hydrogen sulfide <=> L-Cysteine + Acetate (R00897, EC 2.5.1.47). Catalysed by cysteine synthase: Snov_0299, Snov_1403, Snov_2003, Snov_2887, Snov_4229.

[Phosphate acetyltransferase-acetate kinase pathway, acetyl-CoA => acetate (module M00579, complete in this genome)]
1) Acetyl-CoA <=> Acetyl phosphate. Acetyl-CoA + Orthophosphate <=> CoA + Acetyl phosphate (R00230, EC 2.3.1.8). Catalysed by phosphate acetyltransferase: Snov_4211.
2) Acetyl phosphate <=> Acetate. ATP + Acetate <=> ADP + Acetyl phosphate (R00315, EC 2.7.2.1). Catalysed by acetate kinase: Snov_2209.

[CAM (Crassulacean acid metabolism), light (module M00169, complete in this genome)]
1) (S)-Malate <=> Pyruvate + CO2. (S)-Malate + NADP+ <=> Pyruvate + CO2 + NADPH + H+ (R00216, EC 1.1.1.40). Catalysed by malate dehydrogenase (oxaloacetate-decarboxylating)(NADP+): Snov_1122.
2) Pyruvate => Phosphoenolpyruvate. ATP + Pyruvate + Orthophosphate <=> AMP + Phosphoenolpyruvate + Diphosphate (R00206, EC 2.7.9.1). Catalysed by pyruvate, orthophosphate dikinase: Snov_4007.

[Glycolysis (Embden-Meyerhof pathway), glucose => pyruvate (module M00001, partly present)]
1) alpha-D-Glucose => alpha-D-Glucose 6-phosphate. ATP + alpha-D-Glucose <=> ADP + alpha-D-Glucose 6-phosphate (R01786, EC 2.7.1.2). Catalysed by glucokinase: Snov_2818. Alternatively: Polyphosphate + alpha-D-Glucose <=> Polyphosphate + alpha-D-Glucose 6-phosphate (R02189, EC 2.7.1.63). Catalysed by polyphosphate glucokinase: Snov_3674.
2) alpha-D-Glucose 6-phosphate <=> D-Fructose 6-phosphate. Reaction R13199 (Snov_2251), as in step 9 of module M00004.
3) D-Fructose 6-phosphate => D-Fructose 1,6-bisphosphate. Reaction R00756 or R05805. No gene is listed for this step.
4) D-Fructose 1,6-bisphosphate <=> Glycerone phosphate + D-Glyceraldehyde 3-phosphate. Reaction R01068 (Snov_3072, Snov_0427), as in step 5 of module M00165.
5) Glycerone phosphate <=> D-Glyceraldehyde 3-phosphate. Reaction R01015 (Snov_1812), as in step 4 of module M00165.
6) D-Glyceraldehyde 3-phosphate <=> 3-Phospho-D-glyceroyl phosphate. Reaction R01061 (Snov_3070), as in step 3 of module M00165.
7) 3-Phospho-D-glyceroyl phosphate <=> 3-Phospho-D-glycerate. Reaction R01512 (Snov_3071), as in step 2 of module M00165.
8) 3-Phospho-D-glycerate <=> 2-Phospho-D-glycerate. Reaction R01518 (Snov_0324), as in step 4 of module M00002.
9) 2-Phospho-D-glycerate <=> Phosphoenolpyruvate. Reaction R00658 (Snov_1800), as in step 5 of module M00002.
10) Phosphoenolpyruvate => Pyruvate. Reaction R00200 (Snov_2767, Snov_3164), as in step 6 of module M00002.

[Reductive citrate cycle (Arnon-Buchanan cycle) (module M00173, partly present)]
1) Acetyl-CoA <=> Pyruvate. Reaction R01196 or R10866. No gene is listed for this step.
2) Pyruvate => Phosphoenolpyruvate. Reaction R00206 (Snov_4007), as in step 2 of module M00169.
3) Phosphoenolpyruvate => Oxaloacetate. Orthophosphate + Oxaloacetate <=> H2O + Phosphoenolpyruvate + CO2 (R00345, EC 4.1.1.31). Catalysed by phosphoenolpyruvate carboxylase: Snov_2431.
- Alternative to steps 2-3: Pyruvate => Oxaloacetate. ATP + Pyruvate + HCO3- <=> ADP + Orthophosphate + Oxaloacetate (R00344, EC 6.4.1.1). Catalysed by pyruvate carboxylase: Snov_3163.
4) Oxaloacetate <=> (S)-Malate. Reaction R00342 (Snov_3299), as in step 10 of module M00009.
5) (S)-Malate <=> Fumarate. Reaction R01082 (Snov_3100), as in step 9 of module M00009.
6) Fumarate <=> Succinate. Reaction R02164 (Snov_3318, Snov_3317, Snov_3320, Snov_3319), as in step 8 of module M00009.
7) Succinate <=> Succinyl-CoA. Reaction R00405 (Snov_2989, Snov_2988), as in step 7 of module M00009.
8) Succinyl-CoA <=> 2-Oxoglutarate. Reaction R01197. No gene is listed for this step.
9) 2-Oxoglutarate <=> Isocitrate. Reaction R00267 (Snov_2160), as in step 3 of module M00009.
10) Isocitrate => cis-Aconitate. Reaction R01900 (Snov_1020, Snov_3489), as in step 2 of module M00009.
11) cis-Aconitate => Citrate. Reaction R01325 (Snov_1020, Snov_3489), as in step 2 of module M00009.
12) Citrate => (3S)-Citryl-CoA. Reaction R01322. No gene is listed for this step.
13) (3S)-Citryl-CoA => Oxaloacetate + Acetyl-CoA. Reaction R00354. No gene is listed for this step.

[Photorespiration (module M00532, partly present)]
1) D-Ribulose 1,5-bisphosphate => 2-Phosphoglycolate + 3-Phospho-D-glycerate. D-Ribulose 1,5-bisphosphate + Oxygen <=> 3-Phospho-D-glycerate + 2-Phosphoglycolate (R03140, EC 4.1.1.39). Catalysed by ribulose-bisphosphate carboxylase large chain: Snov_0428; ribulose-bisphosphate carboxylase small chain: Snov_0429.
2) 2-Phosphoglycolate => Glycolate. Reaction R01334. No gene is listed for this step.
3) Glycolate + Oxygen => Glyoxylate + Hydrogen peroxide. Reaction R00475. No gene is listed for this step.
4) Hydrogen peroxide => Oxygen. 2 Hydrogen peroxide <=> Oxygen + 2 H2O (R00009, EC 1.11.1.6). Catalysed by catalase: Snov_3749.
5) From the product of step 3: Glyoxylate + L-Glutamate => 2-Oxoglutarate + Glycine. Glycine + 2-Oxoglutarate <=> Glyoxylate + L-Glutamate (R00372, EC 2.6.1.44). Catalysed by alanine-glyoxylate transaminase / serine-glyoxylate transaminase / serine-pyruvate transaminase: Snov_2530.
- Alternative to step 5: Glyoxylate => Glycine. L-Alanine + Glyoxylate <=> Pyruvate + Glycine (R00369, EC 2.6.1.44). Catalysed by alanine-glyoxylate transaminase / serine-glyoxylate transaminase / serine-pyruvate transaminase: Snov_2530.
6) Glycine => L-Serine. 5,10-Methylenetetrahydrofolate + Glycine + H2O <=> Tetrahydrofolate + L-Serine (R00945, EC 2.1.2.1). Catalysed by glycine hydroxymethyltransferase: Snov_0422, Snov_1652.
7) L-Serine + Glyoxylate <=> Hydroxypyruvate + Glycine (R00588, EC 2.6.1.45). Catalysed by alanine-glyoxylate transaminase / serine-glyoxylate transaminase / serine-pyruvate transaminase: Snov_2530.
8) Hydroxypyruvate => D-Glycerate. Reaction R01388 or R01392. No gene is listed for this step.
9) D-Glycerate => 3-Phospho-D-glycerate. Reaction R01514. No gene is listed for this step.
10) From the product of step 7: Glycine => Ammonia. Glycine + Tetrahydrofolate + NAD+ <=> 5,10-Methylenetetrahydrofolate + Ammonia + CO2 + NADH + H+ (R01221, EC 1.4.1.27). Catalysed by dihydrolipoyl dehydrogenase: Snov_1791, Snov_3303.

[Further reactions]
- Acetyl-CoA => Malonyl-CoA. ATP + Acetyl-CoA + HCO3- <=> ADP + Orthophosphate + Malonyl-CoA (R00742, EC 6.4.1.2). Catalysed by acetyl-CoA carboxylase, biotin carboxylase subunit: Snov_1324, Snov_1574; acetyl-CoA carboxylase carboxyl transferase subunit alpha: Snov_2793; acetyl-CoA carboxylase carboxyl transferase subunit beta: Snov_3923.
- 3-Methylfumaryl-CoA => (3S)-Citramalyl-CoA. 3-Methylfumaryl-CoA + H2O <=> (3S)-Citramalyl-CoA (R09282, EC 4.2.1.153). Catalysed by 3-methylfumaryl-CoA hydratase: Snov_0364.
- Acetoacetyl-CoA <=> Acetyl-CoA. 2 Acetyl-CoA <=> CoA + Acetoacetyl-CoA (R00238, EC 2.3.1.9). Catalysed by acetyl-CoA C-acetyltransferase: Snov_0482, Snov_2737.
- Acetoacetyl-CoA <=> (R)-3-Hydroxybutanoyl-CoA. (R)-3-Hydroxybutanoyl-CoA + NADP+ <=> Acetoacetyl-CoA + NADPH + H+ (R01977, EC 1.1.1.36). Catalysed by acetoacetyl-CoA reductase: Snov_2736.
- (2S)-Ethylmalonyl-CoA <=> (2R)-Ethylmalonyl-CoA (R09979, EC 5.1.99.1). Catalysed by methylmalonyl-CoA/ethylmalonyl-CoA epimerase: Snov_1847.
- D-Glycerate => 2-Phospho-D-glycerate. D-Glycerate + ATP <=> 2-Phospho-D-glycerate + ADP (R08572, EC 2.7.1.165). Catalysed by glycerate 2-kinase: Snov_3108.
- CO2 <=> Formylmethanofuran. Formylmethanofuran + 2 Oxidized ferredoxin + H2O <=> Methanofuran + 2 Reduced ferredoxin + CO2 + 2 H+ (R03015, EC 1.2.7.12). Catalysed by formylmethanofuran dehydrogenase subunit A: Snov_0756; formylmethanofuran dehydrogenase subunit B: Snov_0755; formylmethanofuran dehydrogenase subunit C: Snov_0758.
- Formylmethanofuran => 5-Formyl-5,6,7,8-tetrahydromethanopterin. Formylmethanofuran + 5,6,7,8-Tetrahydromethanopterin <=> Methanofuran + 5-Formyl-5,6,7,8-tetrahydromethanopterin (R03390, EC 2.3.1.101). Catalysed by formylmethanofuran--tetrahydromethanopterin N-formyltransferase: Snov_0757.
- 5-Formyl-5,6,7,8-tetrahydromethanopterin <=> 5,10-Methenyltetrahydromethanopterin. 5,10-Methenyltetrahydromethanopterin + H2O <=> 5-Formyl-5,6,7,8-tetrahydromethanopterin + H+ (R03464, EC 3.5.4.27). Catalysed by methenyltetrahydromethanopterin cyclohydrolase: Snov_0750.
- Acetate => Acetyl-CoA. ATP + Acetate + CoA <=> AMP + Diphosphate + Acetyl-CoA (R00235, EC 6.2.1.1). Catalysed by acetyl-CoA synthetase: Snov_2812.
- Formate + Tetrahydrofolate => 10-Formyltetrahydrofolate. Tetrahydrofolate + Formate + ATP <=> ADP + Orthophosphate + 10-Formyltetrahydrofolate (R00943, EC 6.3.4.3). Catalysed by formate--tetrahydrofolate ligase: Snov_2080.
- 10-Formyltetrahydrofolate => 5,10-Methenyltetrahydrofolate. 5,10-Methenyltetrahydrofolate + H2O <=> 10-Formyltetrahydrofolate + H+ (R01655, EC 3.5.4.9). Catalysed by methylenetetrahydrofolate dehydrogenase (NADP+) / methenyltetrahydrofolate cyclohydrolase: Snov_0461.
- 5,10-Methenyltetrahydrofolate => 5,10-Methylenetetrahydrofolate. 5,10-Methylenetetrahydrofolate + NADP+ <=> 5,10-Methenyltetrahydrofolate + NADPH (R01220, EC 1.5.1.5). Catalysed by methylenetetrahydrofolate dehydrogenase (NADP+) / methenyltetrahydrofolate cyclohydrolase: Snov_0461.
- 5,10-Methylenetetrahydrofolate => 5-Methyltetrahydrofolate. 5-Methyltetrahydrofolate + NAD+ <=> 5,10-Methylenetetrahydrofolate + NADH + H+ (R07168, EC 1.5.1.54). Catalysed by methylenetetrahydrofolate reductase (NADH): Snov_2322.
- 3-Oxopropanoate => Acetyl-CoA. 3-Oxopropanoate + CoA + NAD+ <=> Acetyl-CoA + CO2 + NADH + H+ (R00705, EC 1.2.1.18, 1.2.1.27). Catalysed by malonate-semialdehyde dehydrogenase (acetylating) / methylmalonate-semialdehyde dehydrogenase: Snov_3467.
- 3-Oxopropanoate => Acetyl-CoA. 3-Oxopropanoate + CoA + NADP+ <=> Acetyl-CoA + CO2 + NADPH + H+ (R00706, EC 1.2.1.18). Catalysed by malonate-semialdehyde dehydrogenase (acetylating) / methylmalonate-semialdehyde dehydrogenase: Snov_3467.
- 2-Dehydro-3-deoxy-D-gluconate => 2-Dehydro-3-deoxy-6-phospho-D-gluconate. ATP + 2-Dehydro-3-deoxy-D-gluconate <=> ADP + 2-Dehydro-3-deoxy-6-phospho-D-gluconate (R01541, EC 2.7.1.45). Catalysed by 2-dehydro-3-deoxygluconokinase: Snov_2968.
- Oxaloacetate => Phosphoenolpyruvate. ATP + Oxaloacetate <=> ADP + Phosphoenolpyruvate + CO2 (R00341, EC 4.1.1.49). Catalysed by phosphoenolpyruvate carboxykinase (ATP): Snov_4381.
- Dihydrolipoylprotein => Lipoylprotein. Dihydrolipoylprotein + NAD+ <=> Lipoylprotein + NADH + H+ (R03815, EC 1.8.1.4). Catalysed by dihydrolipoyl dehydrogenase: Snov_1791, Snov_3303.
- Methanol => Formaldehyde. Methanol + 2 Ferricytochrome cL <=> Formaldehyde + 2 Ferrocytochrome cL + 2 H+ (R01146, EC 1.1.2.7). Catalysed by methanol dehydrogenase (cytochrome c) subunit 1: Snov_4188; methanol dehydrogenase (cytochrome c) subunit 2: Snov_4191.
- D-Ribose 5-phosphate <=> 5-Phospho-alpha-D-ribose 1-diphosphate. ATP + D-Ribose 5-phosphate <=> AMP + 5-Phospho-alpha-D-ribose 1-diphosphate (R01049, EC 2.7.6.1). Catalysed by ribose-phosphate pyrophosphokinase: Snov_1186, Snov_1191, Snov_2469.
- (Z)-But-2-ene-1,2,3-tricarboxylate <=> (2S,3R)-3-Hydroxybutane-1,2,3-tricarboxylate. (2S,3R)-3-Hydroxybutane-1,2,3-tricarboxylate <=> (Z)-But-2-ene-1,2,3-tricarboxylate + H2O (R04425, EC 4.2.1.99). Catalysed by aconitate hydratase A / 2-methylisocitrate dehydratase: Snov_1020, Snov_3489.
- Pyruvate => Acetyl-CoA. Pyruvate + CoA + NAD+ <=> Acetyl-CoA + CO2 + NADH + H+ (R00209, EC 1.2.1.104). Catalysed by pyruvate dehydrogenase E1 component subunit alpha: Snov_1795; pyruvate dehydrogenase E1 component subunit beta: Snov_1793; pyruvate dehydrogenase E1 component: Snov_3205; dihydrolipoyl dehydrogenase: Snov_1791, Snov_3303; pyruvate dehydrogenase E2 component (dihydrolipoyllysine-residue acetyltransferase): Snov_1792.
- Succinate semialdehyde <=> 4-Hydroxybutanoic acid. 4-Hydroxybutanoic acid + NAD+ <=> Succinate semialdehyde + NADH + H+ (R01644, EC 1.1.1.61). Catalysed by 4-hydroxybutyrate dehydrogenase: Snov_3495.
- (S)-3-Hydroxybutanoyl-CoA <=> Acetoacetyl-CoA. (S)-3-Hydroxybutanoyl-CoA + NADP+ <=> Acetoacetyl-CoA + NADPH + H+ (R01976, EC 1.1.1.157). Catalysed by 3-hydroxybutyryl-CoA dehydrogenase: Snov_3456.
- 2-Oxoglutarate => Succinyl-CoA. 2-Oxoglutarate + CoA + NAD+ <=> Succinyl-CoA + CO2 + NADH + H+ (R08549, EC 1.2.1.105). Catalysed by 2-oxoglutarate dehydrogenase E1 component: Snov_3300; dihydrolipoyl dehydrogenase: Snov_1791, Snov_3303; 2-oxoglutarate dehydrogenase E2 component (dihydrolipoamide succinyltransferase): Snov_3301.
- alpha-D-Glucose 6-phosphate <=> beta-D-Fructose 6-phosphate (R02740, EC 5.3.1.9). Catalysed by glucose-6-phosphate isomerase: Snov_2251.
- L-Serine => Ammonia + Pyruvate. L-Serine <=> Pyruvate + Ammonia (R00220, EC 4.3.1.17, 4.3.1.19). Catalysed by L-serine dehydratase: Snov_3011; threonine dehydratase: Snov_1529, Snov_1644, Snov_2113.
- Ammonia => Carbamoyl phosphate. ATP + Ammonia + HCO3- <=> ADP + Carbamoyl phosphate + H2O (R00150, EC 2.7.2.2). Catalysed by carbamate kinase: Snov_4203.
- Formylmethanofuran => Formate. Formylmethanofuran + H2O <=> Formate + Methanofuran (R08060, EC 1.2.7.12). Catalysed by formylmethanofuran dehydrogenase subunit A: Snov_0756; formylmethanofuran dehydrogenase subunit B: Snov_0755; formylmethanofuran dehydrogenase subunit C: Snov_0758.
- Formate => CO2. Formate + NAD+ <=> H+ + CO2 + NADH (R00519, EC 1.17.1.9). Catalysed by formate dehydrogenase: Snov_3272; formate dehydrogenase major subunit: Snov_3504, Snov_3851; formate dehydrogenase iron-sulfur subunit: Snov_3505, Snov_3850; formate dehydrogenase subunit delta: Snov_3853; formate dehydrogenase subunit gamma: Snov_3506, Snov_3849.
- 5,10-Methylenetetrahydromethanopterin => 5,10-Methenyltetrahydromethanopterin. 5,10-Methylenetetrahydromethanopterin + NADP+ <=> 5,10-Methenyltetrahydromethanopterin + NADPH (R08059, EC 1.5.1.-). Catalysed by methylene-tetrahydromethanopterin dehydrogenase: Snov_0752.
- D-Gluconic acid => 6-Phospho-D-gluconate. ATP + D-Gluconic acid <=> ADP + 6-Phospho-D-gluconate (R01737, EC 2.7.1.12). Catalysed by gluconokinase: Snov_1908.
- Formaldehyde => Formate. S-(Hydroxymethyl)glutathione + NAD+ <=> S-Formylglutathione + NADH + H+ (R06983, EC 1.1.1.284). Catalysed by S-(hydroxymethyl)glutathione dehydrogenase / alcohol dehydrogenase: Snov_2400.
- Formaldehyde => 5,10-Methylenetetrahydromethanopterin. 5,6,7,8-Tetrahydromethanopterin + Formaldehyde <=> 5,10-Methylenetetrahydromethanopterin + H2O (R08058, EC 4.2.1.147). Catalysed by 5,6,7,8-tetrahydromethanopterin hydro-lyase: Snov_0740, Snov_1050.
- Formamide => Formate + Ammonia. Formamide + H2O <=> Formate + Ammonia (R00524, EC 3.5.1.49). Catalysed by formamidase: Snov_1175, Snov_2425.
- D-Glucono-1,5-lactone => D-Gluconic acid. D-Glucono-1,5-lactone + H2O <=> D-Gluconic acid (R01519, EC 3.1.1.17). Catalysed by gluconolactonase: Snov_1909, Snov_3672.

[Other genes on the map]
- Snov_3199: methylisocitrate lyase [K03417; EC 4.1.3.30]

[Modules complete in this genome]
- Serine biosynthesis, glycerate-3P => serine (M00020)
- Cysteine biosynthesis, serine => cysteine (M00021)
- Citrate cycle, first carbon oxidation, oxaloacetate => 2-oxoglutarate (M00010)
- Citrate cycle, second carbon oxidation, 2-oxoglutarate => oxaloacetate (M00011)
- Glyoxylate cycle (M00012)
- Glycolysis, core module involving three-carbon compounds (M00002)
- Pentose phosphate pathway (Pentose phosphate cycle) (M00004)
- PRPP biosynthesis, ribose-5P => PRPP (M00005)
- Pentose phosphate pathway, oxidative phase, glucose-6P => ribulose-5P (M00006)
- Pentose phosphate pathway, non-oxidative phase, fructose-6P => ribose-5P (M00007)
- Entner-Doudoroff pathway, glucose-6P => glyceraldehyde-3P + pyruvate (M00008)
- Citrate cycle (TCA cycle, Krebs cycle) (M00009)
- Propanoyl-CoA metabolism, propanoyl-CoA => succinyl-CoA (M00741)
- Phosphate acetyltransferase-acetate kinase pathway, acetyl-CoA => acetate (M00579)
- CAM (Crassulacean acid metabolism), dark (M00168)
- Pyruvate oxidation, pyruvate => acetyl-CoA (M00307)
- Reductive pentose phosphate cycle (Calvin cycle) (M00165)
- CAM (Crassulacean acid metabolism), light (M00169)
